PC (cumbof/muODE): adenosine deoxyribonucleotides de novo biosynthesis II
Organism: an organism or community that the file does not name
4 reactions and 1 gene.

- H+ + ATP + Formate => CO2 + H2O + dATP in the cytosol. Anaerobic Adenosine desoxribonucleotide-triphosphate reductase (EC 1.1.98.6), encoded by CP102288_1_1267.
- H+ + Formate + CTP => CO2 + H2O + dCTP in the cytosol. Anaerobic Cytosine desoxribonucleotide-triphosphate reductase (EC 1.1.98.6), encoded by CP102288_1_1267.
- H+ + Formate + GTP => CO2 + H2O + dGTP in the cytosol. Anaerobic Guanine desoxribonucleotide-triphosphate reductase (EC 1.1.98.6), encoded by CP102288_1_1267.
- H+ + Formate + UTP => CO2 + H2O + dUTP in the cytosol. Anaerobic Uridine desoxribonucleotide-triphosphate reductase (EC 1.1.98.6), encoded by CP102288_1_1267.